Organism: Homo sapiens
Category: Metabolic

Summary:
A triglyceride (TG, triacylglycerol, TAG, or triacylglyceride) is an ester derived from glycerol and three fatty acids. Triglycerides are the main constituents of body fat in humans and other animals, as well as vegetable fat. They are also present in the blood to enable the bidirectional transference of adipose fat and blood glucose from the liver, and are a major component of human skin oils. (Wikipedia) De novo biosynthesis of triglycerides is also known as the phosphatidic acid pathway, and it is mainly associated with the liver and adipose tissue. All membrane-localized enzymes are coloured dark green in the image. First, dihydroxyacetone phosphate (or glycerone phosphate) from glycolysis is used by the cytosolic enzyme glycerol-3-phosphate dehydrogenase [NAD(+)] to synthesize sn-glycerol 3-phosphate. Second, the mitochondrial outer membrane enzyme glycerol-3-phosphate acyltransferase esterifies an acyl-group to the sn-1 position of sn-glycerol 3-phosphate to form 1-acyl-sn-glycerol 3-phosphate (lysophosphatidic acid or LPA). The next three steps are localized to the endoplasmic reticulum membrane. The enzyme 1-acyl-sn-glycerol-3-phosphate acyltransferase converts LPA into phosphatidic acid (1,2-diacyl-sn-glycerol 3-phosphate) by esterifying an acyl-group to the sn-2 position of the glycerol backbone. Next, magnesium-dependent phosphatidate phosphatase catalyzes the conversion of phosphatidic acid into diacylglycerol. Last, the enzyme diacylglycerol O-acyltransferase synthesizes triacylglycerol from diacylglycerol and a fatty acyl-CoA.

Steps:
1. NADH + Dihydroxyacetone phosphate + Hydrogen Ion => NAD + Glycerol 3-phosphate; catalysed by Glycerol-3-phosphate dehydrogenase [NAD(+)], cytoplasmic (GPD1)
2. Glycerol 3-phosphate + cis-Vaccenoyl-CoA => Coenzyme A + LPA(18:1(11Z)/0:0); catalysed by Glycerol-3-phosphate acyltransferase 1, mitochondrial (GPAM)
3. Myristoleoyl-CoA + LPA(18:1(11Z)/0:0) => Coenzyme A + PA(18:1(11Z)/14:1(9Z)); catalysed by 1-acyl-sn-glycerol-3-phosphate acyltransferase alpha (AGPAT1)
4. Water + PA(18:1(11Z)/14:1(9Z)) => DG(18:1(11Z)/14:1(9Z)/0:0) + Phosphate; catalysed by Phosphatidate phosphatase LPIN1 (LPIN1)
5. DG(18:1(11Z)/14:1(9Z)/0:0) + Oleoyl-CoA => Coenzyme A + TG(18:1(11Z)/14:1(9Z)/18:1(9Z)); catalysed by Diacylglycerol O-acyltransferase 1 (DGAT1)

Linked pathways:
Glycolysis via Dihydroxyacetone phosphate

Proteins:
Glycerol-3-phosphate acyltransferase 1, mitochondrial (GPAM, Q9HCL2); Glycerol-3-phosphate dehydrogenase [NAD(+)], cytoplasmic (GPD1, P21695); 1-acyl-sn-glycerol-3-phosphate acyltransferase alpha (AGPAT1, Q99943); Diacylglycerol O-acyltransferase 1 (DGAT1, O75907); Phosphatidate phosphatase LPIN1 (LPIN1, Q14693)

Metabolites:
Coenzyme A; DG(18:1(11Z)/14:1(9Z)/0:0); Dihydroxyacetone phosphate; Glycerol 3-phosphate; Hydrogen Ion; LPA(18:1(11Z)/0:0); Myristoleoyl-CoA; NAD; NADH; Oleoyl-CoA; PA(18:1(11Z)/14:1(9Z)); Phosphate; TG(18:1(11Z)/14:1(9Z)/18:1(9Z)); Water; cis-Vaccenoyl-CoA

References:
PMID 18238778, PMID 21873652, PMID 16214399, PMID 8944226, PMID 24549054, PMID 7772607, PMID 14702039, PMID 17974005

Pathway: De Novo Triacylglycerol Biosynthesis TG(18:1(11Z)/14:1(9Z)/18:1(9Z)) (SMP0021781, PW022656)